metaCycRxns (SysBioChalmers/RAVEN): Kdo transfer to lipid IVA III (Chlamydia)
Organism: an organism or community that the file does not name
3 reactions.

1. (KDO)3-lipid IVA (2->4) 3-deoxy-D-manno-octulosonic acid transferase (RXN-11326), EC 2.4.99.15
   CMP-KDO + kdo2-lipid iva => CMP + Kdo3-lipid IVA + H+

2. (KDO)2-lipid IVA (2-8) 3-deoxy-D-manno-octulosonic acid transferase (RXN-11323), EC 2.4.99.14
   CMP-KDO + kdo2-lipid iva => CMP + Kdo3-lipid IVA + H+

3. (KDO)3-lipid IVA (2-4) 3-deoxy-D-manno-octulosonic acid transferase (RXN-11327), EC 2.4.99.15
   CMP-KDO + Kdo3-lipid IVA => CMP + Kdo4-lipid IVA + H+